KBase model GCF_000284415.1: Reactions with no subsystem (part 1 of 2)
Organism: Pararhodospirillum photometricum DSM 122
200 reactions and 167 genes.

- ATP + CoA + fa6 => PPi + AMP + fa6coa in the cytosol. FACOAL160(ISO) (EC 6.2.1.3), encoded by RSPPHO_RS14050 and RSPPHO_RS05900 and RSPPHO_RS02135 and RSPPHO_RS08280 and RSPPHO_RS15030.
- fa6coa + 1-isohexadecanoyl-sn-glycerol 3-phosphate => CoA + H+ + 1,2-diisohexadecanoyl-sn-glycerol 3-phosphate in the cytosol. isohexadecanoyl-1-acylglycerol-3-phosphate O-acyltransferase (EC 2.3.1.51), encoded by RSPPHO_RS07930 and RSPPHO_RS01125.
- CTP + 1,2-diisohexadecanoyl-sn-glycerol 3-phosphate <=> PPi + H+ + CDP-1,2-diisohexadecanoylglycerol in the cytosol. isohexadecanoyl-phosphatidate cytidylyltransferase (EC 2.7.7.41), encoded by RSPPHO_RS00965.
- L-Serine + CDP-1,2-diisohexadecanoylglycerol => CMP + 2 H+ + Diisohexadecanoylphosphatidylserine in the cytosol. isohexadecanoyl-CDPdiacylglycerol-serine O-phosphatidyltransferase (EC 2.7.8.8), encoded by RSPPHO_RS01875.
- 2 H+ + Diisohexadecanoylphosphatidylserine <=> CO2 + Diisohexadecanoylphosphatidylethanolamine in the cytosol. isohexadecanoyl-phosphatidylserine decarboxylase (EC 4.1.1.65), encoded by RSPPHO_RS01870.
- Glycerol-3-phosphate + fa6coa => CoA + 1-isohexadecanoyl-sn-glycerol 3-phosphate in the cytosol. isohexadecanoyl-glycerol-3-phosphate O-acyltransferase (EC 2.3.1.15), encoded by RSPPHO_RS04960.
- CoA + 2 H+ + 14-methyl-pentadecanoyl-ACP <=> fa6coa + ACP in the cytosol. 14-methyl-pentadecanoyl-ACP:[acyl-carrier-protein] transferase (EC 2.3.1.0), encoded by RSPPHO_RS06025 and RSPPHO_RS11040 and RSPPHO_RS07340 and RSPPHO_RS09680.
- CoA + Myristoyl-ACP <=> Myristoyl-CoA + ACP in the cytosol. [Acyl-carrier-protein] acetyltransferase, encoded by RSPPHO_RS06025 and RSPPHO_RS11040 and RSPPHO_RS07340 and RSPPHO_RS09680.
- Glycerol-3-phosphate + Myristoyl-CoA => CoA + 1-tetradecanoyl-sn-glycerol 3-phosphate in the cytosol. myristoyl-glycerol-3-phosphate O-acyltransferase (EC 2.3.1.15), encoded by RSPPHO_RS04960.
- H+ + Myristoyl-CoA + 1-tetradecanoyl-sn-glycerol 3-phosphate => CoA + 1,2-ditetradecanoyl-sn-glycerol 3-phosphate in the cytosol. myristoyl-1-acylglycerol-3-phosphate O-acyltransferase (EC 2.3.1.51), encoded by RSPPHO_RS07930 and RSPPHO_RS01125.
- CoA + H+ + Octodecanoyl-ACP <=> strcoa + ACP in the cytosol. stearyl-ACP:[acyl-carrier-protein] transferase (EC 2.3.1.3), encoded by RSPPHO_RS06025 and RSPPHO_RS11040 and RSPPHO_RS07340 and RSPPHO_RS09680.
- H+ + strcoa + 1-octadecanoyl-sn-glycerol 3-phosphate => CoA + 1,2-dioctadecanoyl-sn-glycerol 3-phosphate in the cytosol. stearoyl-1-acylglycerol-3-phosphate O-acyltransferase (EC 2.3.1.51), encoded by RSPPHO_RS07930 and RSPPHO_RS01125.
- CoA + 2 H+ + 13-methyl-tetra-decanoyl-ACP <=> fa3coa + ACP in the cytosol. 13-methyl-tetra-decanoyl-ACP:[acyl-carrier-protein] transferase (EC 2.3.1.0), encoded by RSPPHO_RS06025 and RSPPHO_RS11040 and RSPPHO_RS07340 and RSPPHO_RS09680.
- Glycerol-3-phosphate + fa3coa => CoA + 1-isopentadecanoyl-sn-glycerol 3-phosphate in the cytosol. isopentadecanoyl-glycerol-3-phosphate O-acyltransferase (EC 2.3.1.15), encoded by RSPPHO_RS04960.
- fa3coa + 1-isopentadecanoyl-sn-glycerol 3-phosphate => CoA + H+ + 1,2-diisopentadecanoyl-sn-glycerol 3-phosphate in the cytosol. isopentadecanoyl-1-acylglycerol-3-phosphate O-acyltransferase (EC 2.3.1.51), encoded by RSPPHO_RS07930 and RSPPHO_RS01125.
- CTP + 1,2-diisopentadecanoyl-sn-glycerol 3-phosphate <=> PPi + H+ + CDP-1,2-diisopentadecanoylglycerol in the cytosol. isopentadecanoyl-phosphatidate cytidylyltransferase (EC 2.7.7.41), encoded by RSPPHO_RS00965.
- L-Serine + CDP-1,2-diisopentadecanoylglycerol => CMP + 2 H+ + Diisopentadecanoylphosphatidylserine in the cytosol. isopentadecanoyl-CDPdiacylglycerol-serine O-phosphatidyltransferase (EC 2.7.8.8), encoded by RSPPHO_RS01875.
- 2 H+ + Diisopentadecanoylphosphatidylserine <=> CO2 + Diisopentadecanoylphosphatidylethanolamine in the cytosol. isopentadecanoyl-phosphatidylserine decarboxylase (EC 4.1.1.65), encoded by RSPPHO_RS01870.
- 2-Methylbutyryl-CoA + ACP <=> CoA + H+ + 2-methylbutyryl-ACP in the cytosol. 2-methylbutanoyl-CoA:[acyl-carrier-protein] transferase (EC 2.3.1.0), encoded by RSPPHO_RS06025 and RSPPHO_RS11040 and RSPPHO_RS07340 and RSPPHO_RS09680.
- Malonyl-acyl-carrierprotein- + 2-methylbutyryl-ACP => CO2 + ACP + 4-methyl-3-oxo-hexanoyl-ACP in the cytosol. 4-methyl-3-oxo-hexanoyl-ACP:malonyl-[acyl-carrier-protein] C-acyltransferase (decarboxylating) (EC 2.3.1.0), encoded by RSPPHO_RS04955 and RSPPHO_RS15045 and RSPPHO_RS06035.
- Isobutyryl-CoA + ACP <=> CoA + H+ + isobutyryl-ACP in the cytosol. 2-methylpropionyl-CoA:[acyl-carrier-protein] transferase (EC 2.3.1.0), encoded by RSPPHO_RS06025 and RSPPHO_RS11040 and RSPPHO_RS07340 and RSPPHO_RS09680.
- Malonyl-acyl-carrierprotein- + isobutyryl-ACP => CO2 + ACP + 4-methyl-3-oxo-pentanoyl-ACP in the cytosol. 2-methylpropionyl-ACP:malonyl-[acyl-carrier-protein] C-acyltransferase (decarboxylating) (EC 2.3.1.0), encoded by RSPPHO_RS04955 and RSPPHO_RS15045 and RSPPHO_RS06035.
- CoA + 2 H+ + 14-methyl-hexa-decanoyl-ACP <=> fa12coa + ACP in the cytosol. 14-methyl-hexa-decanoyl-ACP:[acyl-carrier-protein] transferase (EC 2.3.1.0), encoded by RSPPHO_RS06025 and RSPPHO_RS11040 and RSPPHO_RS07340 and RSPPHO_RS09680.
- fa12coa + 1-anteisoheptadecanoyl-sn-glycerol 3-phosphate => CoA + H+ + 1,2-dianteisoheptadecanoyl-sn-glycerol 3-phosphate in the cytosol. anteisoheptadecanoyl-1-acylglycerol-3-phosphate O-acyltransferase (EC 2.3.1.51), encoded by RSPPHO_RS07930 and RSPPHO_RS01125.
- CTP + 1,2-dianteisoheptadecanoyl-sn-glycerol 3-phosphate <=> PPi + H+ + CDP-1,2-dianteisoheptadecanoylglycerol in the cytosol. anteisoheptadecanoyl-phosphatidate cytidylyltransferase (EC 2.7.7.41), encoded by RSPPHO_RS00965.
- L-Serine + CDP-1,2-dianteisoheptadecanoylglycerol => CMP + 2 H+ + Dianteisoheptadecanoylphosphatidylserine in the cytosol. anteisoheptadecanoyl-CDPdiacylglycerol-serine O-phosphatidyltransferase (EC 2.7.8.8), encoded by RSPPHO_RS01875.
- 2 H+ + Dianteisoheptadecanoylphosphatidylserine <=> CO2 + Dianteisoheptadecanoylphosphatidylethanolamine in the cytosol. anteisoheptadecanoyl-phosphatidylserine decarboxylase (EC 4.1.1.65), encoded by RSPPHO_RS01870.
- 35.5403 H2O + 40.1102 ATP + 0.00309647 NAD + 0.00309647 NADP + 0.00309647 CoA + 0.00309647 FAD + 0.00309647 Pyridoxal phosphate + 0.00309647 S-Adenosyl-L-methionine + 0.219088 L-Glutamate + 0.00309647 Heme + 0.00309647 Mn2+ + 0.50987 Glycine + 0.00309647 Zn2+ + 0.427934 L-Alanine + 0.135407 GTP + 0.285438 L-Lysine + 0.200831 L-Aspartate + 0.00309647 GSH + 0.00309647 Sulfate + 0.246697 L-Arginine + 0.0841036 CTP + 0.219088 L-Glutamine + 0.179456 L-Serine + 0.00309647 TPP + 0.00309647 Cu2+ + 0.127801 L-Methionine + 0.0908319 UTP + 0.00309647 Ca2+ + 0.0472019 L-Tryptophan + 0.154519 L-Phenylalanine + 0.120677 L-Tyrosine + 0.0761465 L-Cysteine + 0.00309647 Tetrahydrofolate + 0.00309647 Cl- + 0.375389 L-Leucine + 0.0113089 dATP + 0.00309647 Putrescine + 0.0792636 L-Histidine + 0.184355 L-Proline + 0.200831 L-Asparagine + 0.00309647 Co2+ + 0.352233 L-Valine + 0.211073 L-Threonine + 0.00309647 Calomide + 0.00309647 10-Formyltetrahydrofolate + 0.00309647 K+ + 0.00309647 Riboflavin + 0.0207276 dGTP + 0.00309647 Mg + 0.00309647 Spermidine + 0.241799 L-Isoleucine + 0.00309647 5-Methyltetrahydrofolate + 0.0207276 dCTP + 0.0113089 TTP + 0.00309647 Siroheme + 0.0250106 Bactoprenyl diphosphate + 0.00309647 Fe2+ + 0.00309647 fe3 + 0.00309647 ACP + 0.00309647 2-Demethylmenaquinone 8 + 0.0250106 core oligosaccharide lipid A + 0.00309647 Menaquinone 8 + 0.010648 phosphatidylethanolamine dioctadecanoyl + 0.010648 Phosphatidylglycerol dioctadecanoyl + 0.00309647 Ubiquinone-8 + 0.0250106 Peptidoglycan polymer (n subunits) + 0.010648 Diisoheptadecanoylphosphatidylethanolamine + 0.010648 Dianteisoheptadecanoylphosphatidylethanolamine + 0.010648 Diisoheptadecanoylphosphatidylglycerol + 0.010648 Dianteisoheptadecanoylphosphatidylglycerol + 0.010648 Stearoylcardiolipin (B. subtilis) + 0.010648 Isoheptadecanoylcardiolipin (B. subtilis) + 0.010648 Anteisoheptadecanoylcardiolipin (B. subtilis) + Protein biosynthesis + DNA replication + RNA transcription => 40 ADP + 39.9969 Phosphate + 0.484591 PPi + 40 H+ + 0.00309647 Dimethylbenzimidazole + 0.00309647 Cobinamide + Biomass + 0.00309647 apo-ACP + 0.0250106 Peptidoglycan polymer (n-1 subunits) in the cytosol. GramNegativeBiomass auto biomass, no gene assigned.
- Undecaprenyl-diphospho-N-acetylmuramoyl--N-acetylglucosamine-L-ala-D-glu-meso-2-6-diaminopimeloyl-D-ala-D-ala + Peptidoglycan polymer (n-1 subunits) <=> Bactoprenyl diphosphate + Peptidoglycan polymer (n subunits) in the cytosol. Peptidoglycan subunit synthesis, encoded by RSPPHO_RS02655 and RSPPHO_RS13930.
- Glycerol-3-phosphate + CDP-1,2-dianteisoheptadecanoylglycerol => CMP + Dianteisoheptadecanoylphosphatidylglycerophosphate in the cytosol. anteisoheptadecanoyl-CDPdiacylglycerol:sn-glycerol-3-phosphate 3-phosphatidyltransferase (EC 2.7.8.5), no gene assigned.
- H2O + Dianteisoheptadecanoylphosphatidylglycerophosphate => Phosphate + H+ + Dianteisoheptadecanoylphosphatidylglycerol in the cytosol. anteisoheptadecanoyl-Phosphatidylglycerophosphate phosphohydrolase (EC 3.1.3.27), encoded by RSPPHO_RS15625.
- 2 Dianteisoheptadecanoylphosphatidylglycerol => Glycerol + Anteisoheptadecanoylcardiolipin (B. subtilis) in the cytosol. anteisoheptadecanoyl-cardiolipin synthase, no gene assigned.
- Glycerol-3-phosphate + fa12coa => CoA + 1-anteisoheptadecanoyl-sn-glycerol 3-phosphate in the cytosol. anteisoheptadecanoyl-glycerol-3-phosphate O-acyltransferase (EC 2.3.1.15), encoded by RSPPHO_RS04960.
- CoA + 2 H+ + 12-methyl-tetra-decanoyl-ACP <=> fa4coa + ACP in the cytosol. 12-methyl-tetra-decanoyl-ACP:[acyl-carrier-protein] transferase (EC 2.3.1.0), encoded by RSPPHO_RS06025 and RSPPHO_RS11040 and RSPPHO_RS07340 and RSPPHO_RS09680.
- Glycerol-3-phosphate + fa4coa => CoA + 1-anteisopentadecanoyl-sn-glycerol 3-phosphate in the cytosol. anteisopentadecanoyl-glycerol-3-phosphate O-acyltransferase (EC 2.3.1.15), encoded by RSPPHO_RS04960.
- fa4coa + 1-anteisopentadecanoyl-sn-glycerol 3-phosphate => CoA + H+ + 1,2-dianteisopentadecanoyl-sn-glycerol 3-phosphate in the cytosol. anteisopentadecanoyl-1-acylglycerol-3-phosphate O-acyltransferase (EC 2.3.1.51), encoded by RSPPHO_RS07930 and RSPPHO_RS01125.
- CTP + 1,2-dianteisopentadecanoyl-sn-glycerol 3-phosphate <=> PPi + H+ + CDP-1,2-dianteisopentadecanoylglycerol in the cytosol. anteisopentadecanoyl-phosphatidate cytidylyltransferase (EC 2.7.7.41), encoded by RSPPHO_RS00965.
- L-Serine + CDP-1,2-dianteisopentadecanoylglycerol => CMP + 2 H+ + Dianteisopentadecanoylphosphatidylserine in the cytosol. anteisopentadecanoyl-CDPdiacylglycerol-serine O-phosphatidyltransferase (EC 2.7.8.8), encoded by RSPPHO_RS01875.
- 2 H+ + Dianteisopentadecanoylphosphatidylserine <=> CO2 + Dianteisopentadecanoylphosphatidylethanolamine in the cytosol. anteisopentadecanoyl-phosphatidylserine decarboxylase (EC 4.1.1.65), encoded by RSPPHO_RS01870.
- CoA + 2 H+ + 12-methyl-tridecanoyl-ACP <=> fa1coa + ACP in the cytosol. 12-methyl-tridecanoyl-ACP:[acyl-carrier-protein] transferase (EC 2.3.1.0), encoded by RSPPHO_RS06025 and RSPPHO_RS11040 and RSPPHO_RS07340 and RSPPHO_RS09680.
- fa1coa + 1-isotetradecanoyl-sn-glycerol 3-phosphate => CoA + H+ + 1,2-diisotetradecanoyl-sn-glycerol 3-phosphate in the cytosol. isotetradecanoyl-1-acylglycerol-3-phosphate O-acyltransferase (EC 2.3.1.51), encoded by RSPPHO_RS07930 and RSPPHO_RS01125.
- CTP + 1,2-diisotetradecanoyl-sn-glycerol 3-phosphate <=> PPi + H+ + CDP-1,2-diisotetradecanoylglycerol in the cytosol. isotetradecanoyl-phosphatidate cytidylyltransferase (EC 2.7.7.41), encoded by RSPPHO_RS00965.
- L-Serine + CDP-1,2-diisotetradecanoylglycerol => CMP + 2 H+ + Diisotetradecanoylphosphatidylserine in the cytosol. isotetradecanoyl-CDPdiacylglycerol-serine O-phosphatidyltransferase (EC 2.7.8.8), encoded by RSPPHO_RS01875.
- 2 H+ + Diisotetradecanoylphosphatidylserine <=> CO2 + Diisotetradecanoylphosphatidylethanolamine in the cytosol. isotetradecanoyl-phosphatidylserine decarboxylase (EC 4.1.1.65), encoded by RSPPHO_RS01870.
- Glycerol-3-phosphate + fa1coa => CoA + 1-isotetradecanoyl-sn-glycerol 3-phosphate in the cytosol. isotetradecanoyl-glycerol-3-phosphate O-acyltransferase (EC 2.3.1.15), encoded by RSPPHO_RS04960.
- CoA + 2 H+ + 15-methyl-hexa-decanoyl-ACP <=> fa11coa + ACP in the cytosol. 15-methyl-hexa-decanoyl-ACP:[acyl-carrier-protein] transferase (EC 2.3.1.0), encoded by RSPPHO_RS06025 and RSPPHO_RS11040 and RSPPHO_RS07340 and RSPPHO_RS09680.
- Glycerol-3-phosphate + fa11coa => CoA + 1-isoheptadecanoyl-sn-glycerol 3-phosphate in the cytosol. isoheptadecanoyl-glycerol-3-phosphate O-acyltransferase (EC 2.3.1.15), encoded by RSPPHO_RS04960.
- fa11coa + 1-isoheptadecanoyl-sn-glycerol 3-phosphate => CoA + H+ + 1,2-diisoheptadecanoyl-sn-glycerol 3-phosphate in the cytosol. isoheptadecanoyl-1-acylglycerol-3-phosphate O-acyltransferase (EC 2.3.1.51), encoded by RSPPHO_RS07930 and RSPPHO_RS01125.
- CTP + 1,2-diisoheptadecanoyl-sn-glycerol 3-phosphate <=> PPi + H+ + CDP-1,2-diisoheptadecanoylglycerol in the cytosol. isoheptadecanoyl-phosphatidate cytidylyltransferase (EC 2.7.7.41), encoded by RSPPHO_RS00965.
- L-Serine + CDP-1,2-diisoheptadecanoylglycerol => CMP + 2 H+ + Diisoheptadecanoylphosphatidylserine in the cytosol. isoheptadecanoyl-CDPdiacylglycerol-serine O-phosphatidyltransferase (EC 2.7.8.8), encoded by RSPPHO_RS01875.
- 2 H+ + Diisoheptadecanoylphosphatidylserine <=> CO2 + Diisoheptadecanoylphosphatidylethanolamine in the cytosol. isoheptadecanoyl-phosphatidylserine decarboxylase (EC 4.1.1.65), encoded by RSPPHO_RS01870.
- Glycerol-3-phosphate + CDP-1,2-diisoheptadecanoylglycerol => CMP + Diisoheptadecanoylphosphatidylglycerophosphate in the cytosol. isoheptadecanoyl-CDPdiacylglycerol:sn-glycerol-3-phosphate 3-phosphatidyltransferase (EC 2.7.8.5), no gene assigned.
- H2O + Diisoheptadecanoylphosphatidylglycerophosphate => Phosphate + H+ + Diisoheptadecanoylphosphatidylglycerol in the cytosol. isoheptadecanoyl-Phosphatidylglycerophosphate phosphohydrolase (EC 3.1.3.27), encoded by RSPPHO_RS15625.
- 2 Diisoheptadecanoylphosphatidylglycerol => Glycerol + Isoheptadecanoylcardiolipin (B. subtilis) in the cytosol. isoheptadecanoyl-cardiolipin synthase, no gene assigned.
- Isovaleryl-CoA + ACP <=> CoA + H+ + isovaleryl-ACP in the cytosol. 3-methylbutanoyl-CoA:[acyl-carrier-protein] transferase (EC 2.3.1.0), encoded by RSPPHO_RS06025 and RSPPHO_RS11040 and RSPPHO_RS07340 and RSPPHO_RS09680.
- Malonyl-acyl-carrierprotein- + isovaleryl-ACP => CO2 + ACP + 5-methyl-3-oxo-hexanoyl-ACP in the cytosol. 3-methylbutanoyl-ACP:malonyl-[acyl-carrier-protein] C-acyltransferase (decarboxylating) (EC 2.3.1.0), encoded by RSPPHO_RS04955 and RSPPHO_RS15045 and RSPPHO_RS06035.
- NADPH + H+ + 5-methyl-3-oxo-hexanoyl-ACP <=> NADP + 5-methyl-3-hydroxy-hexanoyl-ACP in the cytosol. 5-methyl-3-oxo-hexanoyl-ACP:NADP+ oxidoreductase (EC 1.1.1.0), encoded by RSPPHO_RS07335 and RSPPHO_RS16790.
- 5-methyl-3-hydroxy-hexanoyl-ACP => H2O + 5-methyl-trans-hex-2-enoyl-ACP in the cytosol. 5-methyl-3-hydroxy-hexanoyl-ACP hydro-lyase (EC 4.2.1.0), no gene assigned.
- NADH + H+ + 5-methyl-trans-hex-2-enoyl-ACP => NAD + 5-methyl-hexanoyl-ACP in the cytosol. 5-methyl-trans-hex-2-enoyl-ACP:NAD+ oxidoreductase (A-specific) (EC 1.3.1.0), encoded by RSPPHO_RS00460.
- Malonyl-acyl-carrierprotein- + 5-methyl-hexanoyl-ACP => CO2 + ACP + 7-methyl-3-oxo-octanoyl-ACP in the cytosol. 5-methyl-hexanoyl-ACP:malonyl-[acyl-carrier-protein] C-acyltransferase (decarboxylating) (EC 2.3.1.0), encoded by RSPPHO_RS04955 and RSPPHO_RS15045 and RSPPHO_RS06035.
- NADPH + H+ + 7-methyl-3-oxo-octanoyl-ACP <=> NADP + 7-methyl-3-hydroxy-octanoyl-ACP in the cytosol. 7-methyl-3-oxo-octanoyl-ACP:NADP+ oxidoreductase (EC 1.1.1.0), encoded by RSPPHO_RS07335 and RSPPHO_RS16790.
- 7-methyl-3-hydroxy-octanoyl-ACP => H2O + 7-methyl-trans-oct-2-enoyl-ACP in the cytosol. 7-methyl-3-hydroxy-octanoyl-ACP hydro-lyase (EC 4.2.1.0), no gene assigned.
- NADH + H+ + 7-methyl-trans-oct-2-enoyl-ACP => NAD + 7-methyl-octanoyl-ACP in the cytosol. 7-methyl-trans-oct-2-enoyl-ACP:NAD+ oxidoreductase (A-specific) (EC 1.3.1.0), encoded by RSPPHO_RS00460.
- Malonyl-acyl-carrierprotein- + 7-methyl-octanoyl-ACP => CO2 + ACP + 9-methyl-3-oxo-decanoyl-ACP in the cytosol. 7-methyl-octanoyl-ACP:malonyl-[acyl-carrier-protein] C-acyltransferase (decarboxylating) (EC 2.3.1.0), encoded by RSPPHO_RS04955 and RSPPHO_RS15045 and RSPPHO_RS06035.
- NADPH + H+ + 9-methyl-3-oxo-decanoyl-ACP <=> NADP + 9-methyl-3-hydroxy-decanoyl-ACP in the cytosol. 9-methyl-3-oxo-decanoyl-ACP:NADP+ oxidoreductase (EC 1.1.1.0), encoded by RSPPHO_RS07335 and RSPPHO_RS16790.
- 9-methyl-3-hydroxy-decanoyl-ACP => H2O + 9-methyl-trans-dec-2-enoyl-ACP in the cytosol. 9-methyl-3-hydroxy-decanoyl-ACP hydro-lyase (EC 4.2.1.0), no gene assigned.
- NADH + H+ + 9-methyl-trans-dec-2-enoyl-ACP => NAD + 9-methyl-decanoyl-ACP in the cytosol. 9-methyl-trans-dec-2-enoyl-ACP:NAD+ oxidoreductase (A-specific) (EC 1.3.1.0), encoded by RSPPHO_RS00460.
- Malonyl-acyl-carrierprotein- + 9-methyl-decanoyl-ACP => CO2 + ACP + 11-methyl-3-oxo-dodecanoyl-ACP in the cytosol. 9-methyl-decanoyl-ACP:malonyl-[acyl-carrier-protein] C-acyltransferase (decarboxylating) (EC 2.3.1.0), encoded by RSPPHO_RS04955 and RSPPHO_RS15045 and RSPPHO_RS06035.
- NADPH + H+ + 11-methyl-3-oxo-dodecanoyl-ACP <=> NADP + 11-methyl-3-hydroxy-dodecanoyl-ACP in the cytosol. 11-methyl-3-oxo-dodecanoyl-ACP:NADP+ oxidoreductase (EC 1.1.1.0), encoded by RSPPHO_RS07335 and RSPPHO_RS16790.
- 11-methyl-3-hydroxy-dodecanoyl-ACP => H2O + 11-methyl-trans-dodec-2-enoyl-ACP in the cytosol. 11-methyl-3-hydroxy-dodecanoyl-ACP hydro-lyase (EC 4.2.1.0), no gene assigned.
- NADH + H+ + 11-methyl-trans-dodec-2-enoyl-ACP => NAD + 11-methyl-dodecanoyl-ACP in the cytosol. 11-methyl-trans-dodec-2-enoyl-ACP:NAD+ oxidoreductase (A-specific) (EC 1.3.1.0), encoded by RSPPHO_RS00460.
- Malonyl-acyl-carrierprotein- + 11-methyl-dodecanoyl-ACP => CO2 + ACP + 13-methyl-3-oxo-tetra-decanoyl-ACP in the cytosol. 11-methyl-dodecanoyl-ACP:malonyl-[acyl-carrier-protein] C-acyltransferase (decarboxylating) (EC 2.3.1.0), encoded by RSPPHO_RS04955 and RSPPHO_RS15045 and RSPPHO_RS06035.
- NADPH + H+ + 13-methyl-3-oxo-tetra-decanoyl-ACP <=> NADP + 13-methyl-3-hydroxy-tetra-decanoyl-ACP in the cytosol. 13-methyl-3-oxo-tetra-decanoyl-ACP:NADP+ oxidoreductase (EC 1.1.1.0), encoded by RSPPHO_RS07335 and RSPPHO_RS16790.
- 13-methyl-3-hydroxy-tetra-decanoyl-ACP => H2O + 13-methyl-trans-tetra-dec-2-enoyl-ACP in the cytosol. 13-methyl-3-hydroxy-tetra-decanoyl-ACP hydro-lyase (EC 4.2.1.0), no gene assigned.
- NADH + H+ + 13-methyl-trans-tetra-dec-2-enoyl-ACP => NAD + 13-methyl-tetra-decanoyl-ACP in the cytosol. 13-methyl-trans-tetra-dec-2-enoyl-ACP:NAD+ oxidoreductase (A-specific) (EC 1.3.1.0), encoded by RSPPHO_RS00460.
- Malonyl-acyl-carrierprotein- + 13-methyl-tetra-decanoyl-ACP => CO2 + ACP + 15-methyl-3-oxo-hexa-decanoyl-ACP in the cytosol. 13-methyl-tetra-decanoyl-ACP:malonyl-[acyl-carrier-protein] C-acyltransferase (decarboxylating) (EC 2.3.1.0), encoded by RSPPHO_RS04955 and RSPPHO_RS15045 and RSPPHO_RS06035.
- NADPH + H+ + 15-methyl-3-oxo-hexa-decanoyl-ACP <=> NADP + 15-methyl-3-hydroxy-hexa-decanoyl-ACP in the cytosol. 15-methyl-3-oxo-hexa-decanoyl-ACP:NADP+ oxidoreductase (EC 1.1.1.0), encoded by RSPPHO_RS07335 and RSPPHO_RS16790.
- 15-methyl-3-hydroxy-hexa-decanoyl-ACP => H2O + 15-methyl-trans-hexa-dec-2-enoyl-ACP in the cytosol. 15-methyl-3-hydroxy-hexa-decanoyl-ACP hydro-lyase (EC 4.2.1.0), no gene assigned.
- NADH + H+ + 15-methyl-trans-hexa-dec-2-enoyl-ACP => NAD + 15-methyl-hexa-decanoyl-ACP in the cytosol. 15-methyl-trans-hexa-dec-2-enoyl-ACP:NAD+ oxidoreductase (A-specific) (EC 1.3.1.0), encoded by RSPPHO_RS00460.
- NADPH + H+ + 4-methyl-3-oxo-pentanoyl-ACP <=> NADP + 4-methyl-3-hydroxy-pentanoyl-ACP in the cytosol. 4-methyl-3-oxo-pentanoyl-ACP:NADP+ oxidoreductase (EC 1.1.1.0), encoded by RSPPHO_RS07335 and RSPPHO_RS16790.
- NADPH + H+ + 4-methyl-3-oxo-hexanoyl-ACP <=> NADP + 4-methyl-3-hydroxy-hexanoyl-ACP in the cytosol. 4-methyl-3-oxo-hexanoyl-ACP:NADP+ oxidoreductase (EC 1.1.1.0), encoded by RSPPHO_RS07335 and RSPPHO_RS16790.
- 4-methyl-3-hydroxy-hexanoyl-ACP => H2O + 4-methyl-trans-hex-2-enoyl-ACP in the cytosol. 4-methyl-3-hydroxy-hexanoyl-ACP hydro-lyase (EC 4.2.1.0), no gene assigned.
- NADH + H+ + 4-methyl-trans-hex-2-enoyl-ACP => NAD + 4-methyl-hexanoyl-ACP in the cytosol. 4-methyl-trans-hex-2-enoyl-ACP:NAD+ oxidoreductase (A-specific) (EC 1.3.1.0), encoded by RSPPHO_RS00460.
- Malonyl-acyl-carrierprotein- + 4-methyl-hexanoyl-ACP => CO2 + ACP + 6-methyl-3-oxo-octanoyl-ACP in the cytosol. 4-methyl-hexanoyl-ACP:malonyl-[acyl-carrier-protein] C-acyltransferase (decarboxylating) (EC 2.3.1.0), encoded by RSPPHO_RS04955 and RSPPHO_RS15045 and RSPPHO_RS06035.
- NADPH + H+ + 6-methyl-3-oxo-octanoyl-ACP <=> NADP + 6-methyl-3-hydroxy-octanoyl-ACP in the cytosol. 6-methyl-3-oxo-octanoyl-ACP:NADP+ oxidoreductase (EC 1.1.1.0), encoded by RSPPHO_RS07335 and RSPPHO_RS16790.
- 6-methyl-3-hydroxy-octanoyl-ACP => H2O + 6-methyl-trans-oct-2-enoyl-ACP in the cytosol. 6-methyl-3-hydroxy-octanoyl-ACP hydro-lyase (EC 4.2.1.0), no gene assigned.
- NADH + H+ + 6-methyl-trans-oct-2-enoyl-ACP => NAD + 6-methyl-octanoyl-ACP in the cytosol. 6-methyl-trans-oct-2-enoyl-ACP:NAD+ oxidoreductase (A-specific) (EC 1.3.1.0), encoded by RSPPHO_RS00460.
- Malonyl-acyl-carrierprotein- + 6-methyl-octanoyl-ACP => CO2 + ACP + 8-methyl-3-oxo-decanoyl-ACP in the cytosol. 6-methyl-octanoyl-ACP:malonyl-[acyl-carrier-protein] C-acyltransferase (decarboxylating) (EC 2.3.1.0), encoded by RSPPHO_RS04955 and RSPPHO_RS15045 and RSPPHO_RS06035.
- NADPH + H+ + 8-methyl-3-oxo-decanoyl-ACP <=> NADP + 8-methyl-3-hydroxy-decanoyl-ACP in the cytosol. 8-methyl-3-oxo-decanoyl-ACP:NADP+ oxidoreductase (EC 1.1.1.0), encoded by RSPPHO_RS07335 and RSPPHO_RS16790.
- 8-methyl-3-hydroxy-decanoyl-ACP => H2O + 8-methyl-trans-dec-2-enoyl-ACP in the cytosol. 8-methyl-3-hydroxy-decanoyl-ACP hydro-lyase (EC 4.2.1.0), no gene assigned.
- NADH + H+ + 8-methyl-trans-dec-2-enoyl-ACP => NAD + 8-methyl-decanoyl-ACP in the cytosol. 8-methyl-trans-dec-2-enoyl-ACP:NAD+ oxidoreductase (A-specific) (EC 1.3.1.0), encoded by RSPPHO_RS00460.
- Malonyl-acyl-carrierprotein- + 8-methyl-decanoyl-ACP => CO2 + ACP + 10-methyl-3-oxo-dodecanoyl-ACP in the cytosol. 8-methyl-decanoyl-ACP:malonyl-[acyl-carrier-protein] C-acyltransferase (decarboxylating) (EC 2.3.1.0), encoded by RSPPHO_RS04955 and RSPPHO_RS15045 and RSPPHO_RS06035.
- NADPH + H+ + 10-methyl-3-oxo-dodecanoyl-ACP <=> NADP + 10-methyl-3-hydroxy-dodecanoyl-ACP in the cytosol. 10-methyl-3-oxo-dodecanoyl-ACP:NADP+ oxidoreductase (EC 1.1.1.0), encoded by RSPPHO_RS07335 and RSPPHO_RS16790.
- 10-methyl-3-hydroxy-dodecanoyl-ACP => H2O + 10-methyl-trans-dodec-2-enoyl-ACP in the cytosol. 10-methyl-3-hydroxy-dodecanoyl-ACP hydro-lyase (EC 4.2.1.0), no gene assigned.
- NADH + H+ + 10-methyl-trans-dodec-2-enoyl-ACP => NAD + 10-methyl-dodecanoyl-ACP in the cytosol. 10-methyl-trans-dodec-2-enoyl-ACP:NAD+ oxidoreductase (A-specific) (EC 1.3.1.0), encoded by RSPPHO_RS00460.